Folate transport and metabolism - Staphylococcus aureus subsp. aureus ST398 (MRSA)
KEGG pathway sug04981
Organism: Staphylococcus aureus subsp. aureus ST398 (MRSA) (Prokaryotes > Bacteria > Bacilli > Staphylococcus)
Genes are placed on KEGG's reference pathway by orthology. The organism may not use every step.
Class: Organismal Systems > Digestive system

## Genes
* SAPIG1615: 5-formyltetrahydrofolate cyclo-ligase [K01934; EC 6.3.3.2]
* folA (SAPIG1427): dihydrofolate reductase [K00287; EC 1.5.1.3]
* glyA (SAPIG2155): serine hydroxymethyltransferase [K00600; EC 2.1.2.1]
* thyA (SAPIG1428): thymidylate synthase [K00560; EC 2.1.1.45]
